One subsystem of ecYeastGEM_Osm (SysBioChalmers/workshops), a genome-scale metabolic model of Saccharomyces cerevisiae S288C: 66 reactions and 25 genes.

1. deoxyribokinase (No1)
   2-deoxy-D-ribose + ATP + 2.7233e-05 prot_P25332 -> 2-deoxy-D-ribose 5-phosphate + ADP + H+  (cytoplasm)
   Genes: RBK1

2. ribokinase (No1)
   ATP + D-ribose + 2.572e-05 prot_P25332 -> ADP + H+ + ribose-5-phosphate  (cytoplasm)
   Genes: RBK1

3. phosphoribosylpyrophosphate synthetase (arm)
   ATP + ribose-5-phosphate -> pmet_r_0916  (cytoplasm)
   Genes: (PRS1 and PRS2) or (PRS1 and PRS3) or (PRS1 and PRS4) or (PRS2 and PRS5) or (PRS4 and PRS5)

4. phosphoribosylpyrophosphate synthetase (No1)
   pmet_r_0916 + 0.00042088 prot_P32895 + 0.00042088 prot_P38620 -> AMP + H+ + PRPP  (cytoplasm)
   Genes: PRS1 and PRS2

5. phosphoribosylpyrophosphate synthetase (No2)
   pmet_r_0916 + 0.00042088 prot_P32895 + 0.00042088 prot_P38689 -> AMP + H+ + PRPP  (cytoplasm)
   Genes: PRS1 and PRS3

6. phosphoribosylpyrophosphate synthetase (No3)
   pmet_r_0916 + 0.00042088 prot_P32895 + 0.00042088 prot_P38063 -> AMP + H+ + PRPP  (cytoplasm)
   Genes: PRS1 and PRS4

7. phosphoribosylpyrophosphate synthetase (No4)
   pmet_r_0916 + 0.00042088 prot_P38620 + 0.00042088 prot_Q12265 -> AMP + H+ + PRPP  (cytoplasm)
   Genes: PRS2 and PRS5

8. phosphoribosylpyrophosphate synthetase (No5)
   pmet_r_0916 + 0.00042088 prot_P38063 + 0.00042088 prot_Q12265 -> AMP + H+ + PRPP  (cytoplasm)
   Genes: PRS4 and PRS5

9. transketolase 1 (arm)
   D-xylulose 5-phosphate + ribose-5-phosphate -> pmet_r_1049  (cytoplasm)
   Genes: TKL2 or TKL1

10. transketolase 1 (No1)
   pmet_r_1049 + 4.0258e-06 prot_P33315 -> glyceraldehyde 3-phosphate + sedoheptulose 7-phosphate  (cytoplasm)
   Genes: TKL2

11. transaldolase (arm)
   glyceraldehyde 3-phosphate + sedoheptulose 7-phosphate -> pmet_r_1048  (cytoplasm)
   Genes: NQM1 or TAL1

12. transaldolase (No1)
   pmet_r_1048 + 2.1368e-05 prot_P53228 -> D-erythrose 4-phosphate + D-fructose 6-phosphate  (cytoplasm)
   Genes: NQM1

13. transketolase 2 (arm)
   D-erythrose 4-phosphate + D-xylulose 5-phosphate -> pmet_r_1050  (cytoplasm)
   Genes: TKL2 or TKL1

14. transketolase 2 (No1)
   4.0258e-06 prot_P33315 + pmet_r_1050 -> D-fructose 6-phosphate + glyceraldehyde 3-phosphate  (cytoplasm)
   Genes: TKL2

15. phosphofructokinase (arm)
   ATP + D-fructose 6-phosphate -> pmet_r_0886  (cytoplasm)
   Genes: PFK2 or (PFK1 and PFK2)

16. phosphofructokinase (No1)
   pmet_r_0886 + 7.7809e-07 prot_P16862 -> ADP + D-fructose 1,6-bisphosphate + H+  (cytoplasm)
   Genes: PFK2

17. fructose-bisphosphatase (No1)
   D-fructose 1,6-bisphosphate + H2O + 3.9853e-06 prot_P09201 -> D-fructose 6-phosphate + phosphate  (cytoplasm)
   Genes: FBP1

18. glucose-6-phosphate isomerase (reversible) (No1)
   D-fructose 6-phosphate + 4.0552e-07 prot_P12709 -> D-glucose 6-phosphate  (cytoplasm)
   Genes: PGI1

19. glucose 6-phosphate dehydrogenase (No1)
   D-glucose 6-phosphate + NADP(+) + 4.3897e-07 prot_P11412 -> 6-O-phosphono-D-glucono-1,5-lactone + H+ + NADPH  (cytoplasm)
   Genes: ZWF1

20. 6-phosphogluconolactonase (arm)
   6-O-phosphono-D-glucono-1,5-lactone + H2O -> pmet_r_0091  (cytoplasm)
   Genes: SOL4 or SOL3

21. 6-phosphogluconolactonase (No1)
   pmet_r_0091 + 2.7778e-05 prot_P53315 -> 6-phospho-D-gluconate + H+  (cytoplasm)
   Genes: SOL4

22. phosphogluconate dehydrogenase (arm)
   6-phospho-D-gluconate + NADP(+) -> pmet_r_0889  (cytoplasm)
   Genes: GND2 or GND1

23. phosphogluconate dehydrogenase (No1)
   pmet_r_0889 + 7.6313e-06 prot_P53319 -> CO2 + D-ribulose 5-phosphate + NADPH  (cytoplasm)
   Genes: GND2

24. ribose-5-phosphate isomerase (No1)
   D-ribulose 5-phosphate + 2.8935e-05 prot_Q12189 -> ribose-5-phosphate  (cytoplasm)
   Genes: RKI1

25. phosphopentomutase (reversible) (arm)
   ribose-5-phosphate -> pmet_r_0907_REV  (cytoplasm)
   Genes: PGM1 or PGM2 or PRM15

26. phosphopentomutase (reversible) (No1)
   1.292e-06 prot_P33401 + pmet_r_0907_REV -> alpha-D-ribose 1-phosphate(2-)  (cytoplasm)
   Genes: PGM1

27. phosphopentomutase (arm)
   alpha-D-ribose 1-phosphate(2-) -> pmet_r_0907  (cytoplasm)
   Genes: PGM1 or PGM2 or PRM15

28. phosphopentomutase (No1)
   1.292e-06 prot_P33401 + pmet_r_0907 -> ribose-5-phosphate  (cytoplasm)
   Genes: PGM1

29. ribose-5-phosphate isomerase (reversible) (No1)
   ribose-5-phosphate + 2.8935e-05 prot_Q12189 -> D-ribulose 5-phosphate  (cytoplasm)
   Genes: RKI1

30. ribulose 5-phosphate 3-epimerase (No1)
   D-ribulose 5-phosphate + 2.4474e-06 prot_P46969 -> D-xylulose 5-phosphate  (cytoplasm)
   Genes: RPE1

31. ribulose 5-phosphate 3-epimerase (reversible) (No1)
   D-xylulose 5-phosphate + 2.4474e-06 prot_P46969 -> D-ribulose 5-phosphate  (cytoplasm)
   Genes: RPE1

32. phosphopentomutase (No2)
   1.292e-06 prot_P37012 + pmet_r_0907 -> ribose-5-phosphate  (cytoplasm)
   Genes: PGM2

33. phosphopentomutase (No3)
   pmet_r_0907 + 1.6057e-06 prot_Q03262 -> ribose-5-phosphate  (cytoplasm)
   Genes: PRM15

34. phosphopentomutase (reversible) (No2)
   1.292e-06 prot_P37012 + pmet_r_0907_REV -> alpha-D-ribose 1-phosphate(2-)  (cytoplasm)
   Genes: PGM2

35. phosphopentomutase (reversible) (No3)
   1.6057e-06 prot_Q03262 + pmet_r_0907_REV -> alpha-D-ribose 1-phosphate(2-)  (cytoplasm)
   Genes: PRM15

36. phosphogluconate dehydrogenase (No2)
   pmet_r_0889 + 7.6313e-06 prot_P38720 -> CO2 + D-ribulose 5-phosphate + NADPH  (cytoplasm)
   Genes: GND1

37. 6-phosphogluconolactonase (No2)
   pmet_r_0091 + 2.7778e-05 prot_P38858 -> 6-phospho-D-gluconate + H+  (cytoplasm)
   Genes: SOL3

38. glucose-6-phosphate isomerase (No1)
   D-glucose 6-phosphate + 4.0552e-07 prot_P12709 -> D-fructose 6-phosphate  (cytoplasm)
   Genes: PGI1

39. transaldolase (reversible) (arm)
   D-erythrose 4-phosphate + D-fructose 6-phosphate -> pmet_r_1048_REV  (cytoplasm)
   Genes: NQM1 or TAL1

40. transaldolase (reversible) (No1)
   1.213e-05 prot_P53228 + pmet_r_1048_REV -> glyceraldehyde 3-phosphate + sedoheptulose 7-phosphate  (cytoplasm)
   Genes: NQM1

41. fructose-bisphosphate aldolase (reversible) (No1)
   dihydroxyacetone phosphate + glyceraldehyde 3-phosphate + 8.547e-06 prot_P14540 -> D-fructose 1,6-bisphosphate  (cytoplasm)
   Genes: FBA1

42. fructose-bisphosphate aldolase (No1)
   D-fructose 1,6-bisphosphate + 8.547e-06 prot_P14540 -> dihydroxyacetone phosphate + glyceraldehyde 3-phosphate  (cytoplasm)
   Genes: FBA1

43. D-fructose 1-phosphate D-glyceraldehyde-3-phosphate-lyase (reversible) (No1)
   D-glyceraldehyde + dihydroxyacetone phosphate -> D-fructose 1-phosphate  (cytoplasm)
   Genes: FBA1

44. D-fructose 1-phosphate D-glyceraldehyde-3-phosphate-lyase (No1)
   D-fructose 1-phosphate -> D-glyceraldehyde + dihydroxyacetone phosphate  (cytoplasm)
   Genes: FBA1

45. sedoheptulose 1,7-bisphosphate D-glyceraldehyde-3-phosphate-lyase (reversible) (No1)
   D-erythrose 4-phosphate + dihydroxyacetone phosphate -> sedoheptulose 1,7-bisphosphate  (cytoplasm)
   Genes: FBA1

46. sedoheptulose 1,7-bisphosphate D-glyceraldehyde-3-phosphate-lyase (No1)
   sedoheptulose 1,7-bisphosphate -> D-erythrose 4-phosphate + dihydroxyacetone phosphate  (cytoplasm)
   Genes: FBA1

47. transketolase 1 (reversible) (arm)
   glyceraldehyde 3-phosphate + sedoheptulose 7-phosphate -> pmet_r_1049_REV  (cytoplasm)
   Genes: TKL2 or TKL1

48. transketolase 1 (reversible) (No1)
   4.0258e-06 prot_P33315 + pmet_r_1049_REV -> D-xylulose 5-phosphate + ribose-5-phosphate  (cytoplasm)
   Genes: TKL2

49. transketolase 1 (reversible) (No2)
   4.0258e-06 prot_P23254 + pmet_r_1049_REV -> D-xylulose 5-phosphate + ribose-5-phosphate  (cytoplasm)
   Genes: TKL1

50. transketolase 2 (reversible) (arm)
   D-fructose 6-phosphate + glyceraldehyde 3-phosphate -> pmet_r_1050_REV  (cytoplasm)
   Genes: TKL2 or TKL1

51. transketolase 2 (reversible) (No1)
   4.0258e-06 prot_P33315 + pmet_r_1050_REV -> D-erythrose 4-phosphate + D-xylulose 5-phosphate  (cytoplasm)
   Genes: TKL2

52. transketolase 2 (reversible) (No2)
   4.0258e-06 prot_P23254 + pmet_r_1050_REV -> D-erythrose 4-phosphate + D-xylulose 5-phosphate  (cytoplasm)
   Genes: TKL1

53. phosphofructokinase (s7p) (arm)
   ATP + sedoheptulose 7-phosphate -> pmet_r_0887  (cytoplasm)
   Genes: PFK2 or (PFK1 and PFK2)

54. phosphofructokinase (s7p) (No1)
   7.7809e-07 prot_P16862 + pmet_r_0887 -> ADP + H+ + sedoheptulose 1,7-bisphosphate  (cytoplasm)
   Genes: PFK2

55. phosphofructokinase (s7p) (No2)
   4.3268e-07 prot_P16862 + 4.3268e-07 prot_P16861 + pmet_r_0887 -> ADP + H+ + sedoheptulose 1,7-bisphosphate  (cytoplasm)
   Genes: PFK1 and PFK2

56. transaldolase (reversible) (No2)
   3.7037e-06 prot_P15019 + pmet_r_1048_REV -> glyceraldehyde 3-phosphate + sedoheptulose 7-phosphate  (cytoplasm)
   Genes: TAL1

57. phosphoglucomutase (arm)
   D-glucose 6-phosphate -> pmet_r_0888  (cytoplasm)
   Genes: PGM2 or PGM1

58. phosphoglucomutase (No1)
   pmet_r_0888 + 1.292e-06 prot_P37012 -> D-glucose 1-phosphate  (cytoplasm)
   Genes: PGM2

59. phosphoglucomutase (reversible) (arm)
   D-glucose 1-phosphate -> pmet_r_0888_REV  (cytoplasm)
   Genes: PGM2 or PGM1

60. phosphoglucomutase (reversible) (No1)
   1.292e-06 prot_P37012 + pmet_r_0888_REV -> D-glucose 6-phosphate  (cytoplasm)
   Genes: PGM2

61. phosphoglucomutase (reversible) (No2)
   1.292e-06 prot_P33401 + pmet_r_0888_REV -> D-glucose 6-phosphate  (cytoplasm)
   Genes: PGM1

62. phosphoglucomutase (No2)
   pmet_r_0888 + 1.292e-06 prot_P33401 -> D-glucose 1-phosphate  (cytoplasm)
   Genes: PGM1

63. phosphofructokinase (No2)
   pmet_r_0886 + 4.3268e-07 prot_P16862 + 4.3268e-07 prot_P16861 -> ADP + D-fructose 1,6-bisphosphate + H+  (cytoplasm)
   Genes: PFK1 and PFK2

64. transketolase 2 (No2)
   4.0258e-06 prot_P23254 + pmet_r_1050 -> D-fructose 6-phosphate + glyceraldehyde 3-phosphate  (cytoplasm)
   Genes: TKL1

65. transaldolase (No2)
   pmet_r_1048 + 7.8027e-06 prot_P15019 -> D-erythrose 4-phosphate + D-fructose 6-phosphate  (cytoplasm)
   Genes: TAL1

66. transketolase 1 (No2)
   pmet_r_1049 + 4.0258e-06 prot_P23254 -> glyceraldehyde 3-phosphate + sedoheptulose 7-phosphate  (cytoplasm)
   Genes: TKL1

Subsystem: Pentose phosphate pathway